Heme synthesis in Escherichia coli KTE160
Subsystem of AGORA2 Escherichia coli KTE160, a genome-scale metabolic model of Escherichia coli KTE160, version 2.01. It holds 9 reactions and 11 genes.

1. Ferrochelatase, Cytosol
   Fe2+ + Protoporphyrin => 2 H+ + Protoheme  (cytosol)
   Genes: WKE_RS20295

2. Heme O synthase, EC 2.5.1.-
   Farnesyl diphosphate + H2O + Protoheme => Heme O + Diphosphate  (cytosol)
   Genes: WKE_RS20520

3. glutamate-1-semialdehyde aminotransferase, EC 5.4.3.8
   L-Glutamate 1-semialdehyde <=> 5-Amino-4-oxopentanoate  (cytosol)
   Genes: WKE_RS21635

4. Porphobilinogen Synthase, EC 4.2.1.24
   2 5-Amino-4-oxopentanoate => 2 H2O + H+ + Porphobilinogen  (cytosol)
   Genes: WKE_RS20785

5. Hydroxymethylbilane Synthase, EC 2.5.1.61, 4.3.1.8
   H2O + 4 Porphobilinogen => Hydroxymethylbilane + 4 Ammonium  (cytosol)
   Genes: WKE_RS03690

6. Uroporphyrinogen-Iii Synthase, EC 4.2.1.75
   Hydroxymethylbilane => H2O + Uroporphyrinogen III  (cytosol)
   Genes: (WKE_RS03695 or WP_000026030.1) or (WKE_RS20955 or WP_001275885.1)

7. Uroporphyrinogen Decarboxylase (Uroporphyrinogen Iii), EC 4.1.1.37
   4 H+ + Uroporphyrinogen III => 4 CO2 + Coproporphyrinogen III  (cytosol)
   Genes: WKE_RS02620

8. Coproporphyrinogen Oxidase (O2 Required), EC 1.3.3.3
   Coproporphyrinogen III + 2 H+ + O2 => 2 CO2 + 2 H2O + Protoporphyrinogen IX  (cytosol)
   Genes: WKE_RS10685

9. uroporphyrinogen decarboxylase (uroporphyrinogen I), EC 4.1.1.37
   UroporphyrinogenI + 4 H+ => 4 CO2 + Coproporphyrinogen I  (cytosol)
   Genes: WKE_RS02620

Genes: WKE_RS10685, WKE_RS20295, WKE_RS21635, WKE_RS20520, WKE_RS03690, WKE_RS20785, WKE_RS03695, WP_000026030.1, WKE_RS20955, WP_001275885.1, WKE_RS02620